One subsystem of EMBL GEMs Sphingomonas paucimobilis NBRC 13935, a genome-scale metabolic model of Sphingomonas paucimobilis NBRC 13935: 10 reactions and 12 genes.
The model file names no subsystems; reactions are grouped by the subsystem or pathway that their identifiers have in BiGG, VMH, KEGG or MetaCyc, so a group may be only a fragment of its pathway.

- H2O + L-Histidinol phosphate => L-Histidinol + Phosphate in the cytosol. Histidinol-phosphatase (EC 3.1.3.15), encoded by I6G65_RS09825.
- H2O + L-Histidinol + 2 Nicotinamide adenine dinucleotide => 3 H+ + L-Histidine + 2 Nicotinamide adenine dinucleotide - reduced in the cytosol. Histidinol dehydrogenase (EC 1.1.1.23), encoded by hisD.
- H2O + N-Formyl-L-glutamate => Formate + L-Glutamate + 2 H+ in the cytosol. N-Formyl-L-glutamate amidohydrolase (EC 3.5.1.68), encoded by I6G65_RS12495.
- ATP + Alpha-D-Ribose 5-phosphate <=> AMP + H+ + 5-Phospho-alpha-D-ribose 1-diphosphate in the cytosol. Phosphoribosylpyrophosphate synthetase (EC 2.7.6.1), encoded by I6G65_RS10045.
- ATP + 5-Phospho-alpha-D-ribose 1-diphosphate => Diphosphate + 1-(5-Phosphoribosyl)-ATP in the cytosol. ATP phosphoribosyltransferase (EC 2.4.2.17), encoded by hisG.
- H2O + 1-(5-Phosphoribosyl)-ATP => H+ + Diphosphate + 1-(5-Phosphoribosyl)-AMP in the cytosol. Phosphoribosyl-ATP pyrophosphatase (EC 3.6.1.31), encoded by I6G65_RS05890.
- H2O + 1-(5-Phosphoribosyl)-AMP => 1-(5-Phosphoribosyl)-5-[(5-phosphoribosylamino)methylideneamino]imidazole-4-carboxamide in the cytosol. Phosphoribosyl-AMP cyclohydrolase (EC 3.5.4.19), encoded by hisI.
- 1-(5-Phosphoribosyl)-5-[(5-phosphoribosylamino)methylideneamino]imidazole-4-carboxamide <=> 5-[(5-phospho-1-deoxyribulos-1-ylamino)methylideneamino]-1-(5-phosphoribosyl)imidazole-4-carboxamide in the cytosol. 1-(5-phosphoribosyl)-5-[(5-phosphoribosylamino)methylideneamino)imidazole-4-carboxamide isomerase (EC 5.3.1.16), encoded by dusB or hisA.
- L-Glutamine + 5-[(5-phospho-1-deoxyribulos-1-ylamino)methylideneamino]-1-(5-phosphoribosyl)imidazole-4-carboxamide => 5-Amino-1-(5-Phospho-D-ribosyl)imidazole-4-carboxamide + D-erythro-1-(Imidazol-4-yl)glycerol 3-phosphate + L-Glutamate + H+ in the cytosol. Imidazole-glycerol-3-phosphate synthase (EC 4.1.3.-), encoded by hisF or (hisH and hisF).
- D-erythro-1-(Imidazol-4-yl)glycerol 3-phosphate => H2O + 3-(Imidazol-4-yl)-2-oxopropyl phosphate in the cytosol. Imidazoleglycerol-phosphate dehydratase (EC 4.2.1.19), encoded by hisB.

Genes: hisG, hisD, I6G65_RS09825, hisF, hisH, hisB, I6G65_RS12495, hisI, I6G65_RS05890, dusB, hisA, I6G65_RS10045

Subsystem: Histidine metabolism